Glycerophospholipid metabolism in Staphylococcus aureus M0367 (part 1 of 2)
Subsystem of AGORA2 Staphylococcus aureus M0367, a genome-scale metabolic model of Staphylococcus aureus M0367, version 2.01. It holds 160 reactions and 22 genes.

1. 14-methyl-hexa-decanoyl-ACP[acyl-carrier-protein] transferase (AIHPDCOATA), EC 2.3.1.180
   14-methyl-hexa-decanoyl-ACP + CoA ⇌ acyl carrier protein + fa12coa,Anteiso-C17:0 CoA Anteisoheptadecanoyl-CoA  (cytosol)
   Genes: UI1_RS14120

2. 2-methylbutanoyl-CoA[acyl-carrier-protein] transferase (2MBCOATA), EC 2.3.1.180
   2-methylbutanoyl-CoA(4-) + acyl carrier protein ⇌ 2-methylbutanoyl-ACP,2-methylbutyryl-ACP + CoA  (cytosol)
   Genes: UI1_RS14120

3. 12-methyl-tetra-decanoyl-ACP[acyl-carrier-protein] transferase (AIPDCOATA), EC 2.3.1.180
   12-methyl-tetra-decanoyl-ACP + CoA ⇌ acyl carrier protein + fa4coa,Anteiso-C15:0 CoA Anteisopentadecanoyl-CoA  (cytosol)
   Genes: UI1_RS14120

4. 2-methylpropionyl-CoA[acyl-carrier-protein] transferase (IBCOATA), EC 2.3.1.180
   acyl carrier protein + isobutyryl-CoA(4-) ⇌ 2-methylpropionyl-ACP,isobutyryl-ACP + CoA  (cytosol)
   Genes: UI1_RS14120

5. 14-methyl-pentadecanoyl-ACP[acyl-carrier-protein] transferase (IHDCOATA), EC 2.3.1.180
   14-methyl-pentadecanoyl-ACP + CoA ⇌ acyl carrier protein + fa6coa,Iso-C16:0 CoA Isohexadecanoyl-CoA  (cytosol)
   Genes: UI1_RS14120

6. 15-methyl-hexa-decanoyl-ACP[acyl-carrier-protein] transferase (IHPDCOATA), EC 2.3.1.180
   15-methyl-hexa-decanoyl-ACP + CoA ⇌ acyl carrier protein + fa11coa, Iso-C17:0 CoA Isoheptadecanoyl-CoA  (cytosol)
   Genes: UI1_RS14120

7. 13-methyl-tetra-decanoyl-ACP[acyl-carrier-protein] transferase (IPDCOATA), EC 2.3.1.180
   13-methyl-tetra-decanoyl-ACP + CoA ⇌ acyl carrier protein + fa3coa,Iso-C15:0 CoA Isopentadecanoyl-CoA  (cytosol)
   Genes: UI1_RS14120

8. 12-methyl-tridecanoyl-ACP[acyl-carrier-protein] transferase (ITDCOATA), EC 2.3.1.180
   12-methyl-tridecanoyl-ACP + CoA ⇌ acyl carrier protein + fa1coa,Iso-C14:0 CoA Isotetradecanoyl-CoA  (cytosol)
   Genes: UI1_RS14120

9. 3-methylbutanoyl-CoA[acyl-carrier-protein] transferase (IVCOATA), EC 2.3.1.180
   acyl carrier protein + Isovaleryl-CoA ⇌ 3-methylbutanoyl-ACP,isovaleryl-ACP + CoA  (cytosol)
   Genes: UI1_RS14120

10. hexadecanoyl-ACP[acyl-carrier-protein] transferase (PMTCOATA), EC 2.3.1.180
   CoA + Palmitoyl-ACP (n-C16:0ACP) ⇌ acyl carrier protein + Palmitoyl-CoA (n-C16:0CoA)  (cytosol)
   Genes: UI1_RS14120

11. stearyl-ACP[acyl-carrier-protein] transferase (STCOATA), EC 2.3.1.180
   CoA + Octadecanoyl-ACP (n-C18:0ACP) ⇌ acyl carrier protein + Stearoyl-CoA (n-C18:0CoA)  (cytosol)
   Genes: UI1_RS14120

12. tetradecanoyl-ACP[acyl-carrier-protein] transferase (TDCOATA), EC 2.3.1.180
   CoA + Myristoyl-ACP (n-C14:0ACP) ⇌ acyl carrier protein + Tetradecanoyl-CoA (n-C14:0CoA)  (cytosol)
   Genes: UI1_RS14120

13. myristoyl-1-acylglycerol-3-phosphate O-acyltransferase (ACOAAGPAT140), EC 2.3.1.51
   1-tetradecanoyl-sn-glycerol 3-phosphate + Tetradecanoyl-CoA (n-C14:0CoA) → CoA + 1,2-ditetradecanoyl-sn-glycerol 3-phosphate  (cytosol)
   Genes: UI1_RS16875

14. CDP-diacylglycerol synthetase (n-C14:0) (DASYN140), EC 2.7.7.41
   CTP + H+ + 1,2-ditetradecanoyl-sn-glycerol 3-phosphate → CDP-1,2-ditetradecanoylglycerol + Diphosphate  (cytosol)
   Genes: UI1_RS14280

15. Phosphatidylglycerol synthase (n-C14:0) (PGSA140), EC 2.7.8.5
   CDP-1,2-ditetradecanoylglycerol + Glycerol 3-phosphate → CMP + H+ + Phosphatidylglycerophosphate (ditetradecanoyl, n-C14:0)  (cytosol)
   Genes: UI1_RS14390

16. stearoyl-1-acylglycerol-3-phosphate O-acyltransferase (ACOAAGPAT180), EC 2.3.1.51
   1-octadecanoyl-sn-glycerol 3-phosphate + Stearoyl-CoA (n-C18:0CoA) → CoA + 1,2-dioctadecanoyl-sn-glycerol 3-phosphate  (cytosol)
   Genes: UI1_RS16875

17. CDP-diacylglycerol synthetase (n-C18:0) (DASYN180), EC 2.7.7.41
   CTP + H+ + 1,2-dioctadecanoyl-sn-glycerol 3-phosphate → CDP-1,2-dioctadecanoylglycerol + Diphosphate  (cytosol)
   Genes: UI1_RS14280

18. Phosphatidylglycerol synthase (n-C18:0) (PGSA180), EC 2.7.8.5
   CDP-1,2-dioctadecanoylglycerol + Glycerol 3-phosphate → CMP + H+ + Phosphatidylglycerophosphate (dioctadecanoyl, n-C18:0)  (cytosol)
   Genes: UI1_RS14390

19. phosphatidylglycerol phosphate phosphatase (n-C18:0) (PGPP180), EC 3.1.3.27
   H2O + Phosphatidylglycerophosphate (dioctadecanoyl, n-C18:0) → Phosphatidylglycerol (dioctadecanoyl, n-C18:0) + phosphate  (cytosol)

20. stearoyl-cardiolipin synthase (CLPNS180), EC 2.7.8.-
   2 Phosphatidylglycerol (dioctadecanoyl, n-C18:0) ⇌ cardiolipin (tetraoctadecanoyl, n-C18:0) + Glycerol  (cytosol)
   Genes: UI1_RS14570 or UI1_RS05235

21. myristoyl-cardiolipin synthase (CLPNS140), EC 2.7.8.-
   2 Phosphatidylglycerol (ditetradecanoyl, n-C14:0) ⇌ cardiolipin (tetratetradecanoyl, n-C14:0) + Glycerol  (cytosol)
   Genes: UI1_RS05235 or UI1_RS14570

22. palmitoyl-cardiolipin synthase (CLPNS160), EC 2.7.8.-
   2 Phosphatidylglycerol (dihexadecanoyl, n-C16:0) ⇌ cardiolipin (tetrahexadecanoyl, n-C16:0) + Glycerol  (cytosol)
   Genes: UI1_RS05235 or UI1_RS14570

23. anteisopentadecanoyl-cardiolipin synthase (CLPNSAI15), EC 2.7.8.-
   2 Phosphatidylglycerol (12-methyl-tetradecanoyl, anteiso-C15) ⇌ cardiolipin (12-methyl-tetradecanoyl, anteiso-C15) + Glycerol  (cytosol)
   Genes: UI1_RS14570 or UI1_RS05235

24. anteisoheptadecanoyl-cardiolipin synthase (CLPNSAI17), EC 2.7.8.-
   2 Phosphatidylglycerol (14-methyl-hexadecanoyl, anteiso-C17) ⇌ cardiolipin (14-methyl-hexadecanoyl, anteiso-C17) + Glycerol  (cytosol)
   Genes: UI1_RS05235 or UI1_RS14570

25. isotetradecanoyl-cardiolipin synthase (CLPNSI14), EC 2.7.8.-
   2 Phosphatidylglycerol (12-methyltridecanoyl, iso-C14) ⇌ cardiolipin (12-methyl-tridecanoyl, iso-C14) + Glycerol  (cytosol)
   Genes: UI1_RS05235 or UI1_RS14570

26. isopentadecanoyl-cardiolipin synthase (CLPNSI15), EC 2.7.8.-
   2 Phosphatidylglycerol (13-methyltetradecanoyl, iso-C15) ⇌ cardiolipin (13-methyl-tetradecanoyl, iso-C15) + Glycerol  (cytosol)
   Genes: UI1_RS14570 or UI1_RS05235

27. isohexadecanoyl-cardiolipin synthase (CLPNSI16), EC 2.7.8.-
   2 Phosphatidylglycerol (14-methylpentadecanoyl, iso-C16) ⇌ cardiolipin (14-methyl-pentadecanoyl, iso-C16) + Glycerol  (cytosol)
   Genes: UI1_RS14570 or UI1_RS05235

28. isoheptadecanoyl-cardiolipin synthase (CLPNSI17), EC 2.7.8.-
   2 Phosphatidylglycerol (15-methyl-hexadecanoyl, iso-C17) ⇌ cardiolipin (15-methyl-hexadecanoyl, iso-C17) + Glycerol  (cytosol)
   Genes: UI1_RS14570 or UI1_RS05235

29. Glycerol Kinase (GLYK), EC 2.7.1.30
   ATP + Glycerol → ADP + Glycerol 3-phosphate + H+  (cytosol)
   Genes: UI1_RS14470

30. glycerol-3-phosphate acyltransferase (C12:0) (G3PAT120), EC 2.3.1.15
   Dodecanoyl-ACP (n-C12:0ACP) + Glycerol 3-phosphate → 1-acyl-sn-glycerol 3-phosphate(2-) + acyl carrier protein  (cytosol)
   Genes: UI1_RS14740 and UI1_RS14115

31. 1-tetradecanoyl-sn-glycerol 3-phosphate O-acyltransferase (n-C12:0) (AGPAT120), EC 2.3.1.51
   1-acyl-sn-glycerol 3-phosphate(2-) + Dodecanoyl-ACP (n-C12:0ACP) → acyl carrier protein + 1,2-didodecanoyl-sn-glycerol 3-phosphate  (cytosol)
   Genes: UI1_RS16875

32. CDP-diacylglycerol synthetase (n-C12:0) (DASYN120), EC 2.7.7.41
   CTP + H+ + 1,2-didodecanoyl-sn-glycerol 3-phosphate → CDP-1,2-didodecanoylglycerol + Diphosphate  (cytosol)
   Genes: UI1_RS14280

33. Phosphatidylglycerol synthase (n-C12:0) (PGSA120), EC 2.7.8.5
   CDP-1,2-didodecanoylglycerol + Glycerol 3-phosphate → CMP + H+ + Phosphatidylglycerophosphate (didodecanoyl, n-C12:0)  (cytosol)
   Genes: UI1_RS14390

34. Lysophospholipase L1 (2-acylglycerophosphotidate, n-C12:0) (LPLIPAL1A120), EC 3.1.1.5
   1-acyl-sn-glycerol 3-phosphate(2-) + H2O → laurate + Glycerol 3-phosphate + H+  (cytosol)
   Genes: UI1_RS14480 or UI1_RS17055

35. glycerol-3-phosphate acyltransferase (C14:0) (G3PAT140), EC 2.3.1.15
   Glycerol 3-phosphate + Myristoyl-ACP (n-C14:0ACP) → 1-tetradecanoyl-sn-glycerol 3-phosphate + acyl carrier protein  (cytosol)
   Genes: UI1_RS14740 and UI1_RS14115

36. 1-tetradecanoyl-sn-glycerol 3-phosphate O-acyltransferase (n-C14:0) (AGPAT140), EC 2.3.1.51
   1-tetradecanoyl-sn-glycerol 3-phosphate + Myristoyl-ACP (n-C14:0ACP) → acyl carrier protein + 1,2-ditetradecanoyl-sn-glycerol 3-phosphate  (cytosol)
   Genes: UI1_RS16875

37. Lysophospholipase L1 (2-acylglycerophosphotidate, n-C14:0) (LPLIPAL1A140), EC 3.1.1.5
   1-tetradecanoyl-sn-glycerol 3-phosphate + H2O → Glycerol 3-phosphate + H+ + tetradecanoate (n-C14:0)  (cytosol)
   Genes: UI1_RS14480 or UI1_RS17055

38. glycerol-3-phosphate acyltransferase (C14:1) (G3PAT141), EC 2.3.1.15
   Glycerol 3-phosphate + cis-tetradec-7-enoyl-[acyl-carrier protein] (n-C14:1) → 1-tetradec-7-enoyl-sn-glycerol 3-phosphate + acyl carrier protein  (cytosol)
   Genes: UI1_RS14115 and UI1_RS14740

39. 1-tetradec-7-enoyl-sn-glycerol 3-phosphate O-acyltransferase (n-C14:1) (AGPAT141), EC 2.3.1.51
   1-tetradec-7-enoyl-sn-glycerol 3-phosphate + cis-tetradec-7-enoyl-[acyl-carrier protein] (n-C14:1) → acyl carrier protein + 1,2-ditetradec-7-enoyl-sn-glycerol 3-phosphate  (cytosol)
   Genes: UI1_RS16875

40. CDP-diacylglycerol synthetase (n-C14:1) (DASYN141), EC 2.7.7.41
   CTP + H+ + 1,2-ditetradec-7-enoyl-sn-glycerol 3-phosphate → CDP-1,2-ditetradec-7-enoylglycerol + Diphosphate  (cytosol)
   Genes: UI1_RS14280

41. Phosphatidylglycerol synthase (n-C14:1) (PGSA141), EC 2.7.8.5
   CDP-1,2-ditetradec-7-enoylglycerol + Glycerol 3-phosphate → CMP + H+ + Phosphatidylglycerophosphate (ditetradec-7-enoyl, n-C14:1)  (cytosol)
   Genes: UI1_RS14390

42. Lysophospholipase L1 (2-acylglycerophosphotidate, n-C14:1) (LPLIPAL1A141), EC 3.1.1.5
   1-tetradec-7-enoyl-sn-glycerol 3-phosphate + H2O → Glycerol 3-phosphate + H+ + tetradecenoate (n-C14:1)  (cytosol)
   Genes: UI1_RS17055 or UI1_RS14480

43. glycerol-3-phosphate acyltransferase (C16:0) (G3PAT160), EC 2.3.1.15
   Glycerol 3-phosphate + Palmitoyl-ACP (n-C16:0ACP) → 1-hexadecanoyl-sn-glycerol 3-phosphate + acyl carrier protein  (cytosol)
   Genes: UI1_RS14115 and UI1_RS14740

44. palmitoyl-1-acylglycerol-3-phosphate O-acyltransferase (ACOAAGPAT160), EC 2.3.1.51
   1-hexadecanoyl-sn-glycerol 3-phosphate + Palmitoyl-CoA (n-C16:0CoA) → CoA + 1,2-dihexadecanoyl-sn-glycerol 3-phosphate  (cytosol)
   Genes: UI1_RS16875

45. CDP-diacylglycerol synthetase (n-C16:0) (DASYN160), EC 2.7.7.41
   CTP + H+ + 1,2-dihexadecanoyl-sn-glycerol 3-phosphate → CDP-1,2-dihexadecanoylglycerol + Diphosphate  (cytosol)
   Genes: UI1_RS14280

46. Phosphatidylglycerol synthase (n-C16:0) (PGSA160), EC 2.7.8.5
   CDP-1,2-dihexadecanoylglycerol + Glycerol 3-phosphate → CMP + H+ + Phosphatidylglycerophosphate (dihexadecanoyl, n-C16:0)  (cytosol)
   Genes: UI1_RS14390

47. 1-hexadecanoyl-sn-glycerol 3-phosphate O-acyltransferase (n-C16:0) (AGPAT160), EC 2.3.1.51
   1-hexadecanoyl-sn-glycerol 3-phosphate + Palmitoyl-ACP (n-C16:0ACP) → acyl carrier protein + 1,2-dihexadecanoyl-sn-glycerol 3-phosphate  (cytosol)
   Genes: UI1_RS16875

48. Lysophospholipase L1 (2-acylglycerophosphotidate, n-C16:0) (LPLIPAL1A160), EC 3.1.1.5
   1-hexadecanoyl-sn-glycerol 3-phosphate + H2O → Glycerol 3-phosphate + H+ + Hexadecanoate (n-C16:0)  (cytosol)
   Genes: UI1_RS17055 or UI1_RS14480

49. glycerol-3-phosphate acyltransferase (C16:1) (G3PAT161), EC 2.3.1.15
   Glycerol 3-phosphate + cis-hexadec-9-enoyl-[acyl-carrier protein] (n-C16:1) → 1-hexadec-9-enoyl-sn-glycerol 3-phosphate + acyl carrier protein  (cytosol)
   Genes: UI1_RS14740 and UI1_RS14115

50. 1-hexadec-7-enoyl-sn-glycerol 3-phosphate O-acyltransferase (n-C16:1) (AGPAT161), EC 2.3.1.51
   1-hexadec-9-enoyl-sn-glycerol 3-phosphate + cis-hexadec-9-enoyl-[acyl-carrier protein] (n-C16:1) → acyl carrier protein + 1,2-dihexadec-9-enoyl-sn-glycerol 3-phosphate  (cytosol)
   Genes: UI1_RS16875

51. CDP-diacylglycerol synthetase (n-C16:1) (DASYN161), EC 2.7.7.41
   CTP + H+ + 1,2-dihexadec-9-enoyl-sn-glycerol 3-phosphate → CDP-1,2-dihexadec-9-enoylglycerol + Diphosphate  (cytosol)
   Genes: UI1_RS14280

52. Phosphatidylglycerol synthase (n-C16:1) (PGSA161), EC 2.7.8.5
   CDP-1,2-dihexadec-9-enoylglycerol + Glycerol 3-phosphate → CMP + H+ + Phosphatidylglycerophosphate (dihexadec-9-enoyl, n-C16:1)  (cytosol)
   Genes: UI1_RS14390

53. Lysophospholipase L1 (2-acylglycerophosphotidate, n-C16:1) (LPLIPAL1A161), EC 3.1.1.5
   1-hexadec-9-enoyl-sn-glycerol 3-phosphate + H2O → Glycerol 3-phosphate + H+ + Hexadecenoate (n-C16:1)  (cytosol)
   Genes: UI1_RS14480 or UI1_RS17055

54. glycerol-3-phosphate acyltransferase (C18:0) (G3PAT180), EC 2.3.1.15
   Glycerol 3-phosphate + Octadecanoyl-ACP (n-C18:0ACP) → 1-octadecanoyl-sn-glycerol 3-phosphate + acyl carrier protein  (cytosol)
   Genes: UI1_RS14740 and UI1_RS14115

55. 1-octadecanoyl-sn-glycerol 3-phosphate O-acyltransferase (n-C18:0) (AGPAT180), EC 2.3.1.51
   1-octadecanoyl-sn-glycerol 3-phosphate + Octadecanoyl-ACP (n-C18:0ACP) → acyl carrier protein + 1,2-dioctadecanoyl-sn-glycerol 3-phosphate  (cytosol)
   Genes: UI1_RS16875

56. Phosphatidate phosphatase (n-C18:0) (PAPA180), EC 3.1.3.4
   H2O + 1,2-dioctadecanoyl-sn-glycerol 3-phosphate → 1,2-Diacyl-sn-glycerol (dioctadecanoyl, n-C18:0) + phosphate  (cytosol)

57. diacylglycerol kinase (n-C18:0) (DAGK180), EC 2.7.1.107
   1,2-Diacyl-sn-glycerol (dioctadecanoyl, n-C18:0) + ATP → ADP + H+ + 1,2-dioctadecanoyl-sn-glycerol 3-phosphate  (cytosol)
   Genes: UI1_RS16115

58. Lysophospholipase L1 (2-acylglycerophosphotidate, n-C18:0) (LPLIPAL1A180), EC 3.1.1.5
   1-octadecanoyl-sn-glycerol 3-phosphate + H2O → Glycerol 3-phosphate + H+ + octadecanoate (n-C18:0)  (cytosol)
   Genes: UI1_RS17055 or UI1_RS14480

59. glycerol-3-phosphate acyltransferase (C18:1) (G3PAT181), EC 2.3.1.15
   Glycerol 3-phosphate + cis-octadec-11-enoyl-[acyl-carrier protein] (n-C18:1) → 1-octadec-11-enoyl-sn-glycerol 3-phosphate + acyl carrier protein  (cytosol)
   Genes: UI1_RS14115 and UI1_RS14740

60. 1-octadec-7-enoyl-sn-glycerol 3-phosphate O-acyltransferase (n-C18:1) (AGPAT181), EC 2.3.1.51
   1-octadec-11-enoyl-sn-glycerol 3-phosphate + cis-octadec-11-enoyl-[acyl-carrier protein] (n-C18:1) → acyl carrier protein + 1,2-dioctadec-11-enoyl-sn-glycerol 3-phosphate  (cytosol)
   Genes: UI1_RS16875

61. CDP-diacylglycerol synthetase (n-C18:1) (DASYN181), EC 2.7.7.41
   CTP + H+ + 1,2-dioctadec-11-enoyl-sn-glycerol 3-phosphate → CDP-1,2-dioctadec-11-enoylglycerol + Diphosphate  (cytosol)
   Genes: UI1_RS14280

62. Phosphatidylglycerol synthase (n-C18:1) (PGSA181), EC 2.7.8.5
   CDP-1,2-dioctadec-11-enoylglycerol + Glycerol 3-phosphate → CMP + H+ + Phosphatidylglycerophosphate (dioctadec-11-enoyl, n-C18:1)  (cytosol)
   Genes: UI1_RS14390

63. Lysophospholipase L1 (2-acylglycerophosphotidate, n-C18:1) (LPLIPAL1A181), EC 3.1.1.5
   1-octadec-11-enoyl-sn-glycerol 3-phosphate + H2O → Glycerol 3-phosphate + H+ + octadecenoate (n-C18:1)  (cytosol)
   Genes: UI1_RS17055 or UI1_RS14480

64. anteisopentadecanoyl-glycerol-3-phosphate O-acyltransferase (G3PATAI15), EC 2.3.1.15
   fa4coa,Anteiso-C15:0 CoA Anteisopentadecanoyl-CoA + Glycerol 3-phosphate + H+ → 1-anteisopentadecanoyl-sn-glycerol 3-phosphate (12-methyl-tetradecanoyl, anteiso-C15) + CoA  (cytosol)
   Genes: UI1_RS14740 and UI1_RS14115

65. anteisopentadecanoyl-1-acylglycerol-3-phosphate O-acyltransferase (ACOAAGPATAI15), EC 2.3.1.51
   1-anteisopentadecanoyl-sn-glycerol 3-phosphate (12-methyl-tetradecanoyl, anteiso-C15) + fa4coa,Anteiso-C15:0 CoA Anteisopentadecanoyl-CoA → CoA + H+ + 1,2-dianteisopentadecanoyl-sn-glycerol 3-phosphate (12-methyl-tetradecanoyl, anteiso-C15)  (cytosol)
   Genes: UI1_RS16875

66. anteisopentadecanoyl-phosphatidate cytidylyltransferase (DASYNAI15), EC 2.7.7.41
   CTP + H+ + 1,2-dianteisopentadecanoyl-sn-glycerol 3-phosphate (12-methyl-tetradecanoyl, anteiso-C15) → CDP-1,2-dianteisopentadecanoylglycerol (12-methyl-tetradecanoyl, anteiso-C15) + Diphosphate  (cytosol)
   Genes: UI1_RS14280

67. anteisopentadecanoyl-CDPdiacylglycerolsn-glycerol-3-phosphate 3-phosphatidyltransferase (PGSAAI15), EC 2.7.8.5
   CDP-1,2-dianteisopentadecanoylglycerol (12-methyl-tetradecanoyl, anteiso-C15) + Glycerol 3-phosphate → CMP + H+ + Phosphatidylglycerophosphate (12-methyl-tetradecanoyl, anteiso-C15)  (cytosol)
   Genes: UI1_RS14390

68. anteisoheptadecanoyl-glycerol-3-phosphate O-acyltransferase (G3PATAI17), EC 2.3.1.15
   fa12coa,Anteiso-C17:0 CoA Anteisoheptadecanoyl-CoA + Glycerol 3-phosphate → 1-anteisoheptadecanoyl-sn-glycerol 3-phosphate (14-methyl-hexadecanoyl, anteiso-C17) + CoA  (cytosol)
   Genes: UI1_RS14115 and UI1_RS14740

69. anteisoheptadecanoyl-1-acylglycerol-3-phosphate O-acyltransferase (ACOAAGPATAI17), EC 2.3.1.51
   1-anteisoheptadecanoyl-sn-glycerol 3-phosphate (14-methyl-hexadecanoyl, anteiso-C17) + fa12coa,Anteiso-C17:0 CoA Anteisoheptadecanoyl-CoA → CoA + 1,2-dianteisoheptadecanoyl-sn-glycerol 3-phosphate (14-methyl-hexadecanoyl, anteiso-C17)  (cytosol)
   Genes: UI1_RS16875

70. anteisoheptadecanoyl-phosphatidate cytidylyltransferase (DASYNAI17), EC 2.7.7.41
   CTP + H+ + 1,2-dianteisoheptadecanoyl-sn-glycerol 3-phosphate (14-methyl-hexadecanoyl, anteiso-C17) → CDP-1,2-dianteisoheptadecanoylglycerol (14-methyl-hexadecanoyl, anteiso-C17) + Diphosphate  (cytosol)
   Genes: UI1_RS14280

71. anteisoheptadecanoyl-CDPdiacylglycerolsn-glycerol-3-phosphate 3-phosphatidyltransferase (PGSAAI17), EC 2.7.8.5
   CDP-1,2-dianteisoheptadecanoylglycerol (14-methyl-hexadecanoyl, anteiso-C17) + Glycerol 3-phosphate → CMP + H+ + Phosphatidylglycerophosphate (14-methyl-hexadecanoyl, anteiso-C17)  (cytosol)
   Genes: UI1_RS14390

72. anteisoheptadecanoyl-Phosphatidylglycerophosphate phosphohydrolase (PGPPAI17), EC 3.1.3.27
   H2O + Phosphatidylglycerophosphate (14-methyl-hexadecanoyl, anteiso-C17) → Phosphatidylglycerol (14-methyl-hexadecanoyl, anteiso-C17) + phosphate  (cytosol)

73. anteisoheptadecanoyl-CDPdiacylglycerol-serine O-phosphatidyltransferase (PSSAAI17), EC 2.7.8.8
   CDP-1,2-dianteisoheptadecanoylglycerol (14-methyl-hexadecanoyl, anteiso-C17) + L-serine → CMP + H+ + Phosphatidylserine (14-methyl-hexadecanoyl, anteiso-C17)  (cytosol)

74. anteisoheptadecanoyl-phosphatidylserine decarboxylase (PSDAI17), EC 4.1.1.65
   H+ + Phosphatidylserine (14-methyl-hexadecanoyl, anteiso-C17) → CO2 + Phosphatidylethanolamine (14-methyl-hexadecanoyl, anteiso-C17)  (cytosol)

75. anteisoheptadecanoyl-phosphatidic acid phosphatase (PAAI17P), EC 3.1.3.4
   H2O + 1,2-dianteisoheptadecanoyl-sn-glycerol 3-phosphate (14-methyl-hexadecanoyl, anteiso-C17) → 1,2-Dianteisoheptadecanoyl-sn-glycerol + phosphate  (cytosol)

76. anteisoheptadecanoyl-UDP-glucosyltransferase (monoglucosyl) (AIHDUDPMG)
   1,2-Dianteisoheptadecanoyl-sn-glycerol + UDPglucose ⇌ H+ + Monoglucosyl-1,2 dianteisoheptadecanoylglycerol + UDP  (cytosol)
   Genes: UI1_RS13075

77. anteisoheptadecanoyl-UDP-glucosyltransferase (diglucosyl) (AIHDUPDG)
   Monoglucosyl-1,2 dianteisoheptadecanoylglycerol + UDPglucose ⇌ Diglucosyl-1,2 dianteisoheptadecanoylglycerol + H+ + UDP  (cytosol)
   Genes: UI1_RS13075

78. anteisoheptadecanoyl-Diacylglycerol kinase (IAHDGK), EC 2.7.1.107
   1,2-Dianteisoheptadecanoyl-sn-glycerol + ATP → ADP + H+ + 1,2-dianteisoheptadecanoyl-sn-glycerol 3-phosphate (14-methyl-hexadecanoyl, anteiso-C17)  (cytosol)
   Genes: UI1_RS16115

79. isotetradecanoyl-glycerol-3-phosphate O-acyltransferase (G3PATI14), EC 2.3.1.15
   Glycerol 3-phosphate + H+ + fa1coa,Iso-C14:0 CoA Isotetradecanoyl-CoA → 1-isotetradecanoyl-sn-glycerol 3-phosphate (12-methyl-tridecanoyl, iso-C14) + CoA  (cytosol)
   Genes: UI1_RS14115 and UI1_RS14740

80. isotetradecanoyl-1-acylglycerol-3-phosphate O-acyltransferase (ACOAAGPATI14), EC 2.3.1.51
   1-isotetradecanoyl-sn-glycerol 3-phosphate (12-methyl-tridecanoyl, iso-C14) + fa1coa,Iso-C14:0 CoA Isotetradecanoyl-CoA → CoA + H+ + 1,2-diisotetradecanoyl-sn-glycerol 3-phosphate (12-methyl-tridecanoyl, iso-C14)  (cytosol)
   Genes: UI1_RS16875

81. isotetradecanoyl-phosphatidate cytidylyltransferase (DASYNI14), EC 2.7.7.41
   CTP + H+ + 1,2-diisotetradecanoyl-sn-glycerol 3-phosphate (12-methyl-tridecanoyl, iso-C14) → CDP-1,2-diisotetradecanoylglycerol (12-methyl-tridecanoyl, iso-C14) + Diphosphate  (cytosol)
   Genes: UI1_RS14280